KEGGModel (opencobra/cobratoolbox): Glutathione metabolism
Organism: an organism or community that the file does not name
44 reactions.
The model file names no subsystems; reactions are grouped by the subsystem or pathway that their identifiers have in BiGG, VMH, KEGG or MetaCyc, so a group may be only a fragment of its pathway.

reaction | equation | compartment | EC | gene rule | PMID
R00267: Isocitrate:NADP+ oxidoreductase (decarboxylating) | Nicotinamide adenine dinucleotide phosphate + icit ⇌ CO2 + H+ + akg + Nicotinamide adenine dinucleotide phosphate - reduced | cytosol | - | - | -
R08359: S-adenosylmethioninamine:cadaverine 3-aminopropyltransferase | S-Adenosylmethioninamine + 1,5-Diaminopentane ⇌ 5mta + N-3-aminopropyl-1,5-diaminopentane | cytosol | - | - | -
R08354: glutathione:aminopropylcadaverine ligase (ADP-forming) | ATP C10H12N5O13P3 + Reduced glutathione + N-3-aminopropyl-1,5-diaminopentane ⇌ Phosphate + ADP C10H12N5O10P2 + Glutathionylaminopropylcadaverine | cytosol | - | - | -
R08351: glutathione:glutathionylaminopropylcadaverine amidase | H2O + Homotrypanothione ⇌ Reduced glutathione + Glutathionylaminopropylcadaverine | cytosol | - | - | -
R08355: glutathione:glutathionylaminopropylcadaverine ligase (ADP-forming) | ATP C10H12N5O13P3 + Reduced glutathione + Glutathionylaminopropylcadaverine ⇌ Phosphate + ADP C10H12N5O10P2 + Homotrypanothione | cytosol | - | - | -
R08357: homotrypanothione:NADP+ oxidoreductase | Nicotinamide adenine dinucleotide phosphate + Homotrypanothione ⇌ H+ + Nicotinamide adenine dinucleotide phosphate - reduced + Homotrypanothione disulfide | cytosol | - | - | -
R00115: glutathione:NADP+ oxidoreductase | 2 Reduced glutathione + Nicotinamide adenine dinucleotide phosphate ⇌ H+ + Oxidized glutathione + Nicotinamide adenine dinucleotide phosphate - reduced | cytosol | - | - | -
R00120: Glutathione:oxygen oxidoreductase | O2 + 2 Reduced glutathione ⇌ h2o2 + Oxidized glutathione | cytosol | - | - | -
R00274: Glutathione:hydrogen-peroxide oxidoreductase | h2o2 + 2 Reduced glutathione ⇌ 2 H2O + Oxidized glutathione | cytosol | - | - | -
R01109: Glutathione:cystine oxidoreductase | 2 Reduced glutathione + Cystine ⇌ Oxidized glutathione + 2 Cysteine | cytosol | - | - | -
R01111: coenzyme A:glutathione-disulfide oxidoreductase | Coenzyme A + Oxidized glutathione ⇌ Reduced glutathione + CoA-glutathione | cytosol | - | - | -
R00494: glutathione hydralase (periplasmic) | H2O + Reduced glutathione ⇌ glu-L + cgly | cytosol | - | - | -
R00899: membrane alanyl aminopeptidase | H2O + cgly ⇌ gly + L-Cysteine | cytosol | - | - | -
R00894: L-Glutamate:L-cysteine gamma-ligase (ADP-forming) | ATP C10H12N5O13P3 + glu-L + L-Cysteine ⇌ Phosphate + ADP C10H12N5O10P2 + Gamma-L-Glutamyl-L-cysteine | cytosol | - | - | -
R00497: gamma-L-Glutamyl-L-cysteine:glycine ligase (ADP-forming) | ATP C10H12N5O13P3 + gly + Gamma-L-Glutamyl-L-cysteine ⇌ Phosphate + ADP C10H12N5O10P2 + Reduced glutathione | cytosol | - | - | -
R01262: (5-Glutamyl)-peptide:amino-acid 5-glutamyltransferase | Reduced glutathione + L-Amino acid ⇌ cgly + 5 L Glutamyl L alanine C8H13N2O5 | cytosol | - | - | -
R03749: (5-L-Glutamyl)-L-amino-acid 5-glutamyltransferase (cyclizing) | 5 L Glutamyl L alanine C8H13N2O5 ⇌ 5-Oxoproline + L-Amino acid | cytosol | - | - | -
R00251: 5-Oxoproline amidohydrolase (ATP-hydrolysing) | 2 H2O + ATP C10H12N5O13P3 + 5-Oxoproline ⇌ Phosphate + ADP C10H12N5O10P2 + glu-L | cytosol | - | - | -
R03916: (5-Glutamyl)-peptide:amino-acid 5-glutamyltransferase | H2O + R-S-Glutathione ⇌ glu-L + R-S-Cysteinylglycine | cytosol | - | - | -
R04951: rxn12003 | H2O + R-S-Cysteinylglycine ⇌ gly + R-S-Alanine | cytosol | - | - | -
R04950: Acetyl-CoA:S-substituted L-cysteine N-acetyltransferase | Acetyl-CoA + R-S-Alanine ⇌ Coenzyme A + Mercapturic acid | cytosol | - | - | -
R02743: (5-L-Glutamyl)-L-amino-acid 5-glutamyltransferase (cyclizing) | Gamma-L-Glutamyl-L-cysteine ⇌ 5-Oxoproline + L-Cysteine | cytosol | - | - | -
R01875: Thiosulfate:thiol sulfurtransferase | H+ + H2S2O3 + 2 Reduced glutathione ⇌ Oxidized glutathione + so3 + h2s | cytosol | - | - | -
R02824: glutathione:insulin oxidoreductase | 2 Reduced glutathione + Insulin ⇌ Oxidized glutathione + Reduced insulin | cytosol | - | - | -
R03167: Glutathione:lipid-hydroperoxide oxidoreductase | 2 Reduced glutathione + Lipid hydroperoxide ⇌ 2 H2O + Oxidized glutathione + Lipid | cytosol | - | - | -
R03915: Glutathione:protein-disulfide oxidoreductase | Oxidized glutathione + Protein dithiol ⇌ 2 Reduced glutathione + Protein disulfide | cytosol | - | - | -
R01917: gamma-L-Glutamyl-L-cysteinyl-glycine:spermidine ligase (ADP-forming) | ATP C10H12N5O13P3 + Reduced glutathione + spmd ⇌ Phosphate + ADP C10H12N5O10P2 + Glutathionylspermidine | cytosol | - | - | -
R01918: gamma-L-Glutamyl-L-cysteinyl-glycine:spermidine amidase | H2O + Glutathionylspermidine ⇌ Reduced glutathione + spmd | cytosol | - | - | -
R03522: RX:glutathione R-transferase | Reduced glutathione + RX ⇌ Halide + R-S-Glutathione | cytosol | - | - | -
R03822: Glutathionylspermidine:glutathione ligase (ADP-forming) | ATP C10H12N5O13P3 + Reduced glutathione + Glutathionylspermidine ⇌ Phosphate + ADP C10H12N5O10P2 + TSH | cytosol | - | - | -
R03821: NADPH:trypanathione oxidoreductase | Nicotinamide adenine dinucleotide phosphate + TSH ⇌ H+ + Nicotinamide adenine dinucleotide phosphate - reduced + TSST | cytosol | - | - | -
R08358: rxn12048 | Dehydroascorbate + TSH ⇌ ascb-L + TSST | cytosol | - | - | -
R08361: rxn12051 | TSH + Tryparedoxin disulfide ⇌ TSST + Tryparedoxin | cytosol | - | - | -
R08362: trypanothione:hydroperoxide oxidoreductase | TSH + ROOH ⇌ H2O + ROH + TSST | cytosol | - | - | -
R08360: tryparedoxin:hydroperoxide oxidoreductase | ROOH + Tryparedoxin ⇌ H2O + ROH + Tryparedoxin disulfide | cytosol | - | - | -
R08363: 2'-deoxyribonucleoside-diphosphate:tryparedoxin-disulfide | H2O + 2'-Deoxyribonucleoside diphosphate + Tryparedoxin disulfide ⇌ Ribonucleoside diphosphate + Tryparedoxin | cytosol | - | - | -
R08364: 2'-deoxyribonucleoside-diphosphate:trypanothione-disulfide | H2O + TSST + 2'-Deoxyribonucleoside diphosphate ⇌ TSH + Ribonucleoside diphosphate | cytosol | - | - | -
R08350: glutathione:glutathionylspermidine amidase | H2O + TSH ⇌ Reduced glutathione + Glutathionylspermidine | cytosol | - | - | -
R03984: pyrimidodiazepine:glutathione-disulfide oxidoreductase | H2O + Oxidized glutathione + Pyrimidodiazepine ⇌ 2 Reduced glutathione + 6-Pyruvoyl-5,6,7,8-tetrahydropterin | cytosol | - | - | -
R04039: [xanthine-dehydrogenase]:glutathione-disulfide S-oxidoreductase | Oxidized glutathione + [Xanthine dehydrogenase] ⇌ 2 Reduced glutathione + [Xanthine oxidase] | cytosol | - | - | -
R08352: glutathione:spermine ligase (ADP-forming) | ATP C10H12N5O13P3 + Reduced glutathione + Spermine ⇌ Phosphate + ADP C10H12N5O10P2 + Glutathionylspermine | cytosol | - | - | -
R08353: glutathione:glutathionylspermine ligase (ADP-forming) | ATP C10H12N5O13P3 + Reduced glutathione + Glutathionylspermine ⇌ Phosphate + ADP C10H12N5O10P2 + Bis(glutathionyl)spermine | cytosol | - | - | -
R08356: bis(glutathionyl)spermine:NADP+ oxidoreductase | Nicotinamide adenine dinucleotide phosphate + Bis(glutathionyl)spermine ⇌ H+ + Nicotinamide adenine dinucleotide phosphate - reduced + Bis(glutathionyl)spermine disulfide | cytosol | - | - | -
R02742: NADPH:bis-gamma-glutamylcystine oxidoreductase | Nicotinamide adenine dinucleotide phosphate + 2 Gamma-L-Glutamyl-L-cysteine ⇌ H+ + Nicotinamide adenine dinucleotide phosphate - reduced + Bis-gamma-glutamylcystine | cytosol | - | - | -